Model Exported from COBRA Toolbox (jensenlab/BacterAI): Transport
Organism: an organism or community that the file does not name
108 reactions and 122 genes.
The model file names no subsystems; reactions are grouped by the subsystem or pathway that their identifiers have in BiGG, VMH, KEGG or MetaCyc, so a group may be only a fragment of its pathway.

- Lactose [extracellular space] + Protein N-pros-phosphohistidine [cytosol] → Protein histidine [cytosol] + Lactose-6-phosphate [cytosol]. lcts_PTS_trans (EC 2.7.1.207), encoded by SMU_1491 and SMU_1492.
- D-Fructose [extracellular space] + Protein N-pros-phosphohistidine [cytosol] → Protein histidine [cytosol] + D-fructose-1-phosphate [cytosol]. fru_PTS_trans (EC 2.7.1.202), encoded by (SMU_114 and SMU_115) or SMU_872.
- Trehalose [extracellular space] + Protein N-pros-phosphohistidine [cytosol] → Protein histidine [cytosol] + Trehalose 6-phosphate [cytosol]. tre_PTS_trans (EC 2.7.1.201), encoded by SMU_2038.
- L-Ascorbate [extracellular space] + Protein N-pros-phosphohistidine [cytosol] → Protein histidine [cytosol] + L-Ascorbate 6-phosphate [cytosol]. ascb_PTS_trans (EC 2.7.1.194), encoded by SMU_270 and SMU_271 and SMU_272.
- D-Glucose [extracellular space] + Protein N-pros-phosphohistidine [cytosol] → D-glucose-6-phosphate [cytosol] + Protein histidine [cytosol]. glc_PTS_trans (EC 2.7.1.199), encoded by SMU_2047.
- Maltose [extracellular space] + Protein N-pros-phosphohistidine [cytosol] → Protein histidine [cytosol] + maltose-6-phosphate [cytosol]. malt_PTS_trans (EC 2.7.1.208), encoded by SMU_2047.
- Cellobiose [extracellular space] + Protein N-pros-phosphohistidine [cytosol] → Protein histidine [cytosol] + cellobiose 6-phoshate [cytosol]. cellb_PTS_trans (EC 2.7.1.205), encoded by SMU_1596 and SMU_1598 and SMU_1600.
- Sorbitol [extracellular space] + Protein N-pros-phosphohistidine [cytosol] → Protein histidine [cytosol] + Sorbitol 6-phosphate [cytosol]. sbt_PTS_trans (EC 2.7.1.198), encoded by SMU_311 and SMU_312 and SMU_313.
- D-Mannitol [extracellular space] + Protein N-pros-phosphohistidine [cytosol] → Protein histidine [cytosol] + D-mannitol-1-phosphate [cytosol]. mnl_PTS_trans (EC 2.7.1.197), encoded by SMU_1183 and SMU_1185.
- D-Mannose [extracellular space] + Protein N-pros-phosphohistidine [cytosol] → D-mannose-6-phosphate [cytosol] + Protein histidine [cytosol]. man_PTS_trans (EC 2.7.1.191), encoded by (SMU_100 and SMU_101 and SMU_102 and SMU_103) or (SMU_1877 and SMU_1878 and SMU_1879).
- Sucrose [extracellular space] + Protein N-pros-phosphohistidine [cytosol] → Protein histidine [cytosol] + 6-Phosphosucrose [cytosol]. sucr_PTS_trans (EC 2.7.1.211), encoded by SMU_1841.
- Salicin [extracellular space] + Protein N-pros-phosphohistidine [cytosol] → Protein histidine [cytosol] + Salicin 6-phosphate [cytosol]. salcn_PTS_trans (EC 2.7.1.-), encoded by SMU_980.
- Protein N-pros-phosphohistidine [cytosol] + Arbutin [extracellular space] → Protein histidine [cytosol] + Arbutin 6-phosphate [cytosol]. arbt_PTS_trans (EC 2.7.1.-), encoded by SMU_980.
- N-Acetyl-D-glucosamine [extracellular space] + Protein N-pros-phosphohistidine [cytosol] → N-Acetyl-D-glucosamine 6-phosphate [cytosol] + Protein histidine [cytosol]. acgam_PTS_trans (EC 2.7.1.193), encoded by SMU_1957 and SMU_1958c and SMU_1960c and SMU_1961c.
- H2O [cytosol] + ATP [cytosol] + D-Glucose [extracellular space] → ADP [cytosol] + Phosphate [cytosol] + D-Glucose [cytosol] + H+ [cytosol]. glc_ABC_trans, no gene assigned.
- H2O [cytosol] + ATP [cytosol] + Galactose [extracellular space] → ADP [cytosol] + Phosphate [cytosol] + H+ [cytosol] + Galactose [cytosol]. gal_ABC_trans, no gene assigned.
- H2O [cytosol] + ATP [cytosol] + D-Fructose [extracellular space] → ADP [cytosol] + Phosphate [cytosol] + H+ [cytosol] + D-Fructose [cytosol]. fru_ABC_trans, no gene assigned.
- H2O [cytosol] + ATP [cytosol] + Fructan [extracellular space] → ADP [cytosol] + Phosphate [cytosol] + H+ [cytosol] + Fructan [cytosol]. frun_ABC_trans, no gene assigned.
- H2O [cytosol] + ATP [cytosol] + Sucrose [extracellular space] → ADP [cytosol] + Phosphate [cytosol] + H+ [cytosol] + Sucrose [cytosol]. sucr_ABC_trans, encoded by SMU_878 and SMU_879 and SMU_880 and SMU_882.
- H2O [cytosol] + ATP [cytosol] + Galactosylglycerol [extracellular space] → ADP [cytosol] + Phosphate [cytosol] + H+ [cytosol] + Galactosylglycerol [cytosol]. ggl_ABC_trans, no gene assigned.
- H2O [cytosol] + ATP [cytosol] + Galactinol [extracellular space] → ADP [cytosol] + Phosphate [cytosol] + H+ [cytosol] + Galactinol [cytosol]. gali_ABC_trans, no gene assigned.
- H2O [cytosol] + ATP [cytosol] + Epimelibiose [extracellular space] → ADP [cytosol] + Phosphate [cytosol] + H+ [cytosol] + Epimelibiose [cytosol]. epm_ABC_trans, no gene assigned.
- H2O [cytosol] + ATP [cytosol] + Melibiitol [extracellular space] → ADP [cytosol] + Phosphate [cytosol] + H+ [cytosol] + Melibiitol [cytosol]. melt_ABC_trans, no gene assigned.
- H2O [cytosol] + ATP [cytosol] + Melibiose [extracellular space] → ADP [cytosol] + Phosphate [cytosol] + H+ [cytosol] + Melibiose [cytosol]. melib_ABC_trans, encoded by SMU_878 and SMU_879 and SMU_880 and SMU_882.
- H2O [cytosol] + ATP [cytosol] + Raffinose [extracellular space] → ADP [cytosol] + Phosphate [cytosol] + H+ [cytosol] + Raffinose [cytosol]. raffin_ABC_trans, encoded by SMU_878 and SMU_879 and SMU_880 and SMU_882.
- H2O [cytosol] + ATP [cytosol] + Maltodextrin [extracellular space] → ADP [cytosol] + Phosphate [cytosol] + H+ [cytosol] + Maltodextrin [cytosol]. maltd_ABC_trans, encoded by SMU_1568 and SMU_1569 and SMU_1570 and SMU_1571.
- H2O [cytosol] + ATP [cytosol] + Stachyose [extracellular space] → ADP [cytosol] + Phosphate [cytosol] + H+ [cytosol] + Stachyose [cytosol]. stchs_ABC_trans, encoded by SMU_878 and SMU_879 and SMU_880 and SMU_882.
- H+ [extracellular space] + L-Malate | (S)-Malate [extracellular space] → H+ [cytosol] + L-Malate | (S)-Malate [cytosol]. mal_symport_trans, encoded by SMU_138.
- H+ [extracellular space] + Citrate [extracellular space] → H+ [cytosol] + Citrate [cytosol]. cit_symport_trans, encoded by SMU_1013c.
- Succinate [extracellular space] ⇌ Succinate [cytosol]. succ_trans, no gene assigned.
- Glycerol [extracellular space] ⇌ Glycerol [cytosol]. glyc_trans, encoded by SMU_396.
- H2O [cytosol] + ATP [cytosol] + L-Cystine [extracellular space] → ADP [cytosol] + Phosphate [cytosol] + H+ [cytosol] + L-Cystine [cytosol]. cysi_ABC_trans, encoded by (SMU_1216c and SMU_1217c) or (SMU_933 and SMU_934 and SMU_935 and SMU_936).
- H2O [cytosol] + ATP [cytosol] + L-Alanine [extracellular space] → ADP [cytosol] + Phosphate [cytosol] + L-Alanine [cytosol] + H+ [cytosol]. ala_ABC_trans, no gene assigned.
- H2O [cytosol] + ATP [cytosol] + L-Arginine [extracellular space] → ADP [cytosol] + Phosphate [cytosol] + L-Arginine [cytosol] + H+ [cytosol]. arg_ABC_trans, no gene assigned.
- H2O [cytosol] + ATP [cytosol] + L-Aspartate [extracellular space] → ADP [cytosol] + Phosphate [cytosol] + L-Aspartate [cytosol] + H+ [cytosol]. asp_ABC_trans, encoded by SMU_1519 and SMU_1520 and SMU_1521 and SMU_1522.
- H2O [cytosol] + ATP [cytosol] + L-Asparagine [extracellular space] → ADP [cytosol] + Phosphate [cytosol] + H+ [cytosol] + L-Asparagine [cytosol]. asn_ABC_trans, encoded by (SMU_1177c and SMU_1178c and SMU_1179c) or (SMU_459 and SMU_460 and SMU_461) or (SMU_567 and SMU_568).
- H2O [cytosol] + ATP [cytosol] + L-Cysteine [extracellular space] → ADP [cytosol] + Phosphate [cytosol] + H+ [cytosol] + L-Cysteine [cytosol]. cys_ABC_trans, encoded by (SMU_1177c and SMU_1178c and SMU_1179c) or (SMU_459 and SMU_460 and SMU_461) or (SMU_567 and SMU_568).
- H2O [cytosol] + ATP [cytosol] + L-Glutamate [extracellular space] → ADP [cytosol] + Phosphate [cytosol] + L-Glutamate [cytosol] + H+ [cytosol]. glu_ABC_trans, encoded by SMU_1519 and SMU_1520 and SMU_1521 and SMU_1522.
- H2O [cytosol] + ATP [cytosol] + L-Glutamine [extracellular space] → ADP [cytosol] + Phosphate [cytosol] + L-Glutamine [cytosol] + H+ [cytosol]. gln_ABC_trans, encoded by (SMU_1519 and SMU_1520 and SMU_1521 and SMU_1522) or (SMU_1177c and SMU_1178c and SMU_1179c) or (SMU_459 and SMU_460 and SMU_461) or (SMU_567 and SMU_568).
- H2O [cytosol] + ATP [cytosol] + Glycine [extracellular space] → ADP [cytosol] + Phosphate [cytosol] + Glycine [cytosol] + H+ [cytosol]. gly_ABC_trans, no gene assigned.
- H2O [cytosol] + ATP [cytosol] + L-Histidine [extracellular space] → ADP [cytosol] + Phosphate [cytosol] + H+ [cytosol] + L-Histidine [cytosol]. his_ABC_trans, encoded by (SMU_1665 and SMU_1666 and SMU_1667 and SMU_1668 and SMU_1669) or (SMU_1177c and SMU_1178c and SMU_1179c) or (SMU_459 and SMU_460 and SMU_461) or (SMU_567 and SMU_568).
- H2O [cytosol] + ATP [cytosol] + L-Isoleucine [extracellular space] → ADP [cytosol] + Phosphate [cytosol] + H+ [cytosol] + L-Isoleucine [cytosol]. ile_ABC_trans, encoded by SMU_1665 and SMU_1666 and SMU_1667 and SMU_1668 and SMU_1669.
- H2O [cytosol] + ATP [cytosol] + L-Leucine [extracellular space] → ADP [cytosol] + Phosphate [cytosol] + H+ [cytosol] + L-Leucine [cytosol]. leu_ABC_trans, encoded by SMU_1665 and SMU_1666 and SMU_1667 and SMU_1668 and SMU_1669.
- H2O [cytosol] + ATP [cytosol] + L-Lysine [extracellular space] → ADP [cytosol] + Phosphate [cytosol] + L-Lysine [cytosol] + H+ [cytosol]. lys_ABC_trans, encoded by SMU_241c and SMU_242c.
- H2O [cytosol] + ATP [cytosol] + L-Methionine [extracellular space] → ADP [cytosol] + Phosphate [cytosol] + L-Methionine [cytosol] + H+ [cytosol]. met_ABC_trans, encoded by (SMU_1177c and SMU_1178c and SMU_1179c) or (SMU_459 and SMU_460 and SMU_461) or (SMU_567 and SMU_568).
- H2O [cytosol] + ATP [cytosol] + L-Phenylalanine [extracellular space] → ADP [cytosol] + Phosphate [cytosol] + L-Phenylalanine [cytosol] + H+ [cytosol]. phe_ABC_trans, no gene assigned.
- H2O [cytosol] + ATP [cytosol] + L-Proline [extracellular space] → ADP [cytosol] + Phosphate [cytosol] + H+ [cytosol] + L-Proline [cytosol]. pro_ABC_trans, encoded by SMU_1062 and SMU_1063.
- H2O [cytosol] + ATP [cytosol] + L-Serine [extracellular space] → ADP [cytosol] + Phosphate [cytosol] + L-Serine [cytosol] + H+ [cytosol]. ser_ABC_trans, encoded by (SMU_1177c and SMU_1178c and SMU_1179c) or (SMU_459 and SMU_460 and SMU_461) or (SMU_567 and SMU_568).
- H2O [cytosol] + ATP [cytosol] + L-Threonine [extracellular space] → ADP [cytosol] + Phosphate [cytosol] + H+ [cytosol] + L-Threonine [cytosol]. thr_ABC_trans, encoded by (SMU_1665 and SMU_1666 and SMU_1667 and SMU_1668 and SMU_1669) or (SMU_1177c and SMU_1178c and SMU_1179c) or (SMU_459 and SMU_460 and SMU_461) or (SMU_567 and SMU_568).
- H2O [cytosol] + ATP [cytosol] + L-Tryptophan [extracellular space] → ADP [cytosol] + Phosphate [cytosol] + L-Tryptophan [cytosol] + H+ [cytosol]. trp_ABC_trans, encoded by (SMU_1177c and SMU_1178c and SMU_1179c) or (SMU_459 and SMU_460 and SMU_461) or (SMU_567 and SMU_568).
- H2O [cytosol] + ATP [cytosol] + L-Tyrosine [extracellular space] → ADP [cytosol] + Phosphate [cytosol] + H+ [cytosol] + L-Tyrosine [cytosol]. tyr_ABC_trans, encoded by (SMU_1177c and SMU_1178c and SMU_1179c) or (SMU_459 and SMU_460 and SMU_461) or (SMU_567 and SMU_568).
- H2O [cytosol] + ATP [cytosol] + L-Valine [extracellular space] → ADP [cytosol] + Phosphate [cytosol] + H+ [cytosol] + L-Valine [cytosol]. val_ABC_trans, encoded by SMU_1665 and SMU_1666 and SMU_1667 and SMU_1668 and SMU_1669.
- H+ [extracellular space] + Shikimate [extracellular space] → H+ [cytosol] + Shikimate [cytosol]. skm_symport_trans, no gene assigned.
- H2O [cytosol] + ATP [cytosol] + XTP [extracellular space] → ADP [cytosol] + Phosphate [cytosol] + H+ [cytosol] + XTP [cytosol]. XTP_ABC_trans, no gene assigned.
- H2O [cytosol] + ATP [cytosol] + dCMP [extracellular space] → ADP [cytosol] + Phosphate [cytosol] + H+ [cytosol] + dCMP [cytosol]. dCMP_ABC_trans, no gene assigned.
- H+ [extracellular space] + Adenine [extracellular space] → H+ [cytosol] + Adenine [cytosol]. ade_symport_trans, no gene assigned.
- H+ [extracellular space] + Guanine [extracellular space] → H+ [cytosol] + Guanine [cytosol]. gua_symport_trans, no gene assigned.
- H+ [extracellular space] + Uracil [extracellular space] → H+ [cytosol] + Uracil [cytosol]. ura_symport_trans, encoded by SMU_857 or SMU_408.
- H+ [extracellular space] + Cytosine [extracellular space] → H+ [cytosol] + Cytosine [cytosol]. csn_symport_trans, no gene assigned.
- H+ [extracellular space] + Thymine [extracellular space] → H+ [cytosol] + Thymine [cytosol]. thym_symport_trans, no gene assigned.
- H2O [cytosol] + ATP [cytosol] + Adenosine [extracellular space] → ADP [cytosol] + Phosphate [cytosol] + H+ [cytosol] + Adenosine [cytosol]. adn_ABC_trans, encoded by SMU_1118c and SMU_1119c and SMU_1120 and SMU_1121c.
- H2O [cytosol] + ATP [cytosol] + Inosine [extracellular space] → ADP [cytosol] + Phosphate [cytosol] + H+ [cytosol] + Inosine [cytosol]. ins_ABC_trans, encoded by SMU_1118c and SMU_1119c and SMU_1120 and SMU_1121c.
- H2O [cytosol] + ATP [cytosol] + Uridine [extracellular space] → ADP [cytosol] + Phosphate [cytosol] + H+ [cytosol] + Uridine [cytosol]. uri_ABC_trans, encoded by SMU_1118c and SMU_1119c and SMU_1120 and SMU_1121c.
- H2O [cytosol] + ATP [cytosol] + Deoxyguanosine [extracellular space] → ADP [cytosol] + Phosphate [cytosol] + H+ [cytosol] + Deoxyguanosine [cytosol]. dgsn_ABC_trans, encoded by SMU_1118c and SMU_1119c and SMU_1120 and SMU_1121c.
- H2O [cytosol] + ATP [cytosol] + Guanosine [extracellular space] → ADP [cytosol] + Phosphate [cytosol] + H+ [cytosol] + Guanosine [cytosol]. gsn_ABC_trans, encoded by SMU_1118c and SMU_1119c and SMU_1120 and SMU_1121c.
- H2O [cytosol] + ATP [cytosol] + Cytidine [extracellular space] → ADP [cytosol] + Phosphate [cytosol] + H+ [cytosol] + Cytidine [cytosol]. cytd_ABC_trans, encoded by SMU_1118c and SMU_1119c and SMU_1120 and SMU_1121c.
- H2O [cytosol] + ATP [cytosol] + Deoxyuridine [extracellular space] → ADP [cytosol] + Phosphate [cytosol] + H+ [cytosol] + Deoxyuridine [cytosol]. duri_ABC_trans, encoded by SMU_1118c and SMU_1119c and SMU_1120 and SMU_1121c.
- H2O [cytosol] + ATP [cytosol] + Deoxyadenosine [extracellular space] → ADP [cytosol] + Phosphate [cytosol] + H+ [cytosol] + Deoxyadenosine [cytosol]. dadsn_ABC_trans, encoded by SMU_1118c and SMU_1119c and SMU_1120 and SMU_1121c.
- H2O [cytosol] + ATP [cytosol] + Deoxycytidine [extracellular space] → ADP [cytosol] + Phosphate [cytosol] + H+ [cytosol] + Deoxycytidine [cytosol]. dcyt_ABC_trans, encoded by SMU_1118c and SMU_1119c and SMU_1120 and SMU_1121c.
- H2O [cytosol] + ATP [cytosol] + Deoxyinosine [extracellular space] → ADP [cytosol] + Phosphate [cytosol] + H+ [cytosol] + Deoxyinosine [cytosol]. din_ABC_trans, encoded by SMU_1118c and SMU_1119c and SMU_1120 and SMU_1121c.
- H+ [extracellular space] + 4-Aminobenzoate [extracellular space] → H+ [cytosol] + 4-Aminobenzoate [cytosol]. 4abz_symport_trans, no gene assigned.
- H2O [cytosol] + ATP [cytosol] + BIOT [extracellular space] → ADP [cytosol] + Phosphate [cytosol] + H+ [cytosol] + BIOT [cytosol]. btn_ABC_trans, encoded by SMU_1827 and ((SMU_1933c and SMU_1934c and 1935c) or (SMU_2148c and SMU_2149c and SMU_2150c)).
- H2O [cytosol] + ATP [cytosol] + Folate [extracellular space] → ADP [cytosol] + Phosphate [cytosol] + H+ [cytosol] + Folate [cytosol]. fol_ABC_trans, encoded by SMU_600c and ((SMU_1933c and SMU_1934c and 1935c) or (SMU_2148c and SMU_2149c and SMU_2150c)).
- Nicotinamide [extracellular space] → Nicotinamide [cytosol]. ncam_trans, encoded by SMU_946.
- H+ [extracellular space] + Niacin [extracellular space] → H+ [cytosol] + Niacin [cytosol]. nac_trans, encoded by SMU_332.
- NADP [extracellular space] ⇌ NADP [cytosol]. NADP_ABC_trans, no gene assigned.
- NAD [extracellular space] ⇌ NAD [cytosol]. NAD_ABC_trans, no gene assigned.
- H+ [extracellular space] + Pantothenate [extracellular space] → H+ [cytosol] + Pantothenate [cytosol]. pnto_symport_trans, no gene assigned.
- H2O [cytosol] + ATP [cytosol] + Pyridoxal [extracellular space] → ADP [cytosol] + Phosphate [cytosol] + H+ [cytosol] + Pyridoxal [cytosol]. pydx_ABC_trans, encoded by (SMU_1933c and SMU_1934c and 1935c) or (SMU_2148c and SMU_2149c and SMU_2150c).
- H2O [cytosol] + ATP [cytosol] + Pyridoxamine [extracellular space] → ADP [cytosol] + Phosphate [cytosol] + H+ [cytosol] + Pyridoxamine [cytosol]. pydam_ABC_trans, encoded by (SMU_1933c and SMU_1934c and 1935c) or (SMU_2148c and SMU_2149c and SMU_2150c).
- H2O [cytosol] + ATP [cytosol] + Pyridoxine [extracellular space] → ADP [cytosol] + Phosphate [cytosol] + H+ [cytosol] + Pyridoxine [cytosol]. pydxn_ABC_trans, encoded by (SMU_1933c and SMU_1934c and 1935c) or (SMU_2148c and SMU_2149c and SMU_2150c).
- H2O [cytosol] + ATP [cytosol] + Riboflavin [extracellular space] → ADP [cytosol] + Phosphate [cytosol] + H+ [cytosol] + Riboflavin [cytosol]. ribflv_ABC_trans, encoded by SMU_1703c and ((SMU_1933c and SMU_1934c and 1935c) or (SMU_2148c and SMU_2149c and SMU_2150c)).
- H2O [cytosol] + ATP [cytosol] + Thiamin [extracellular space] → ADP [cytosol] + Phosphate [cytosol] + H+ [cytosol] + Thiamin [cytosol]. thm_ABC_trans, encoded by SMU_706c and ((SMU_1933c and SMU_1934c and 1935c) or (SMU_2148c and SMU_2149c and SMU_2150c)).
- H2O [cytosol] + ATP [cytosol] + Fe2+ [extracellular space] → ADP [cytosol] + Phosphate [cytosol] + H+ [cytosol] + Fe2+ [cytosol]. Fe2_ABC_trans, encoded by SMU_995 and SMU_996 and SMU_997 and SMU_998.
- H2O [cytosol] + GTP [cytosol] + Fe2+ [extracellular space] → Phosphate [cytosol] + GDP [cytosol] + H+ [cytosol] + Fe2+ [cytosol]. Fe2_feoAB_trans, encoded by SMU_569 and SMU_570.
- Mg [extracellular space] ⇌ Mg [cytosol]. Mg2_trans, encoded by SMU_1852.
- H2O [cytosol] + ATP [cytosol] + Mn2+ [extracellular space] → ADP [cytosol] + Phosphate [cytosol] + Mn2+ [cytosol] + H+ [cytosol]. Mn2_ABC_trans, encoded by SMU_182 and SMU_183 and SMU_184.
- Mn2+ [extracellular space] + H+ [extracellular space] → Mn2+ [cytosol] + H+ [cytosol]. Mn2_symport_trans, encoded by SMU_770c.
- H2O [cytosol] + ATP [cytosol] + Phosphate [extracellular space] → ADP [cytosol] + 2 Phosphate [cytosol] + H+ [cytosol]. pi_ABC_trans (EC 3.6.3.27), encoded by SMU_1134c and SMU_1135 and SMU_1136 and SMU_1137 and SMU_1138.
- Ammonium [extracellular space] → Ammonium [cytosol]. NH4_trans, encoded by SMU_1658.
- Nitrite [extracellular space] ⇌ Nitrite [cytosol]. NO2_trans, encoded by SMU_89c.
- Formate [extracellular space] ⇌ Formate [cytosol]. form_trans, encoded by SMU_89c.
- H2O [cytosol] + ATP [cytosol] + Nitrate [extracellular space] → ADP [cytosol] + Phosphate [cytosol] + H+ [cytosol] + Nitrate [cytosol]. NO3_ABC_trans, encoded by SMU_651c and SMU_652c and SMU_653c.
- H2O [cytosol] + ATP [cytosol] + Sulfate [extracellular space] → ADP [cytosol] + Phosphate [cytosol] + Sulfate [cytosol] + H+ [cytosol]. SO4_ABC_trans, no gene assigned.
- H2O [cytosol] + ATP [cytosol] + H2CO3 [extracellular space] → ADP [cytosol] + Phosphate [cytosol] + H+ [cytosol] + H2CO3 [cytosol]. H2CO3_ABC_trans, no gene assigned.
- H2O [extracellular space] ⇌ H2O [cytosol]. H2O_trans, no gene assigned.
- CO2 [extracellular space] ⇌ CO2 [cytosol]. CO2_trans, no gene assigned.
- Oxygen [extracellular space] ⇌ Oxygen [cytosol]. O2_trans, no gene assigned.
- Superoxide anion [extracellular space] ⇌ Superoxide anion [cytosol]. O2s_trans, no gene assigned.
- Oxaloacetate [cytosol] + H+ [cytosol] + 2 Sodium (Na+) [cytosol] → CO2 [cytosol] + Pyruvate [cytosol] + 2 Sodium (Na+) [extracellular space]. R12212 (EC 4.1.1.3), encoded by SMU_1017 and SMU_1023.
- L-Alanine [extracellular space] + Sodium (Na+) [extracellular space] → L-Alanine [cytosol] + Sodium (Na+) [cytosol]. ala_symport_trans, encoded by SMU_1175.
- Sodium (Na+) [cytosol] → Sodium (Na+) [extracellular space]. Na_trans, encoded by SMU_1176 or SMU_71.
- Glycine [extracellular space] + Sodium (Na+) [extracellular space] → Glycine [cytosol] + Sodium (Na+) [cytosol]. gly_symport_trans, encoded by SMU_1175.
- Putrescine [cytosol] + Agmatine [extracellular space] ⇌ Putrescine [extracellular space] + Agmatine [cytosol]. agm_ptrc_antiport_trans, encoded by SMU_263.
- H2O [cytosol] + ATP [cytosol] + Putrescine [extracellular space] → ADP [cytosol] + Phosphate [cytosol] + H+ [cytosol] + Putrescine [cytosol]. ptrc_ABC_trans, encoded by SMU_973 and SMU_974 and SMU_975 and SMU_976.
- H2O [cytosol] + ATP [cytosol] + Zinc [extracellular space] → ADP [cytosol] + Phosphate [cytosol] + Zinc [cytosol] + H+ [cytosol]. Zn2_ABC_trans, encoded by (SMU_1302 and SMU_1993 and SMU_1994) or (SMU_182 and SMU_183 and SMU_184).
- Zinc [cytosol] → Zinc [extracellular space]. Zn2_efflux, encoded by SMU_1176 or SMU_71.
- Zinc [extracellular space] → Zinc [cytosol]. Zn2_trans, encoded by SMU_2069.